(aminomethyl)phosphonate degradation in Hyphomicrobium nitrativorans
Subsystem of Hyphomicrobium-nitrativorans (paromita98/RECONSTRUCTION-OF-GENOME-SCALE-METABOLIC-MODEL), a genome-scale metabolic model of Hyphomicrobium nitrativorans. It holds 4 reactions and 1 gene.

- Adenine + PRPP → H+ + AMP + PPi in the cytosol. AMP:diphosphate phospho-D-ribosyltransferase (EC 2.4.2.7), encoded by NC_022997_1_3617903_3617388.
- PRPP + Guanine → H+ + PPi + GMP in the cytosol. GMP:diphosphate 5-phospho-alpha-D-ribosyltransferase (EC 2.4.2.7), encoded by NC_022997_1_3617903_3617388.
- PRPP + 5-Amino-4-imidazolecarboxyamide → H+ + PPi + AICAR in the cytosol. 1-(5'-Phosphoribosyl)-5-amino-4-imidazolecarboxamide:pyrophosphate phosphoribosyltransferase (EC 2.4.2.7), encoded by NC_022997_1_3617903_3617388.
- H+ + PPi + AICAR ⇌ PRPP + C04051 in the cytosol. adenine phosphoribosyltransferase (EC 2.4.2.7), encoded by NC_022997_1_3617903_3617388.